One subsystem of AGORA2 Streptococcus pneumoniae 6901 05, a genome-scale metabolic model of Streptococcus pneumoniae 6901 05, version 2.01: 9 reactions and 1 gene.

1. 1-deoxy-D-xylulose 5-phosphate synthase, EC 4.1.3.37
   Glyceraldehyde 3-phosphate + H+ + Pyruvate => CO2 + 1-deoxy-D-xylulose 5-phosphate  (cytosol)

2. 1-deoxy-D-xylulose reductoisomerase, EC 1.1.1.267
   1-deoxy-D-xylulose 5-phosphate + H+ + NADPH => 2-C-methyl-D-erythritol 4-phosphate + NADP+  (cytosol)

3. 2-C-methyl-D-erythritol 4-phosphate cytidylyltransferase, EC 2.7.7.60
   2-C-methyl-D-erythritol 4-phosphate + CTP + H+ => 4-(cytidine 5-diphospho)-2-C-methyl-D-erythritol + Diphosphate  (cytosol)
   Genes: SPAR122_RS08970

4. 4-(cytidine 5-diphospho)-2-C-methyl-D-erythritol kinase, EC 2.7.1.148
   4-(cytidine 5-diphospho)-2-C-methyl-D-erythritol + ATP => 2-phospho-4-(cytidine 5-diphospho)-2-C-methyl-D-erythritol + ADP + H+  (cytosol)

5. 2-C-methyl-D-erythritol 2,4-cyclodiphosphate synthase, EC 4.6.1.12
   2-phospho-4-(cytidine 5-diphospho)-2-C-methyl-D-erythritol => 2-C-methyl-D-erythritol 2,4-cyclodiphosphate + CMP  (cytosol)

6. 2C-methyl-D-erythritol 2,4 cyclodiphosphate dehydratase, EC 1.17.7.1
   2-C-methyl-D-erythritol 2,4-cyclodiphosphate + NADH => 1-hydroxy-2-methyl-2-(E)-butenyl 4-diphosphate + H2O + NAD+  (cytosol)

7. 1-hydroxy-2-methyl-2-(E)-butenyl 4-diphosphate reductase (dmpp), EC 1.17.1.2
   1-hydroxy-2-methyl-2-(E)-butenyl 4-diphosphate + H+ + NADH => Dimethylallyl diphosphate + H2O + NAD+  (cytosol)

8. prenyl transferase, EC 2.5.1.30
   Farnesyl diphosphate + 4 Isopentenyl diphosphate => all-trans-Heptaprenyl diphosphate + 4 Diphosphate  (cytosol)

9. all-trans-Heptaprenyltransferase, EC 2.5.1.90
   all-trans-Heptaprenyl diphosphate + Isopentenyl diphosphate => all-trans-Octaprenyl diphosphate + Diphosphate  (cytosol)

Subsystem: Terpenoid backbone biosynthesis